Pathway: Starch and sucrose metabolism - Pantoea ananatis AJ13355
KEGG pathway paj00500
Organism: Pantoea ananatis AJ13355 (Prokaryotes > Bacteria > Enterobacteria > Pantoea)
Projected from a reference pathway through KEGG orthologs, so not all of it need apply to this organism.
Class: Metabolism > Carbohydrate metabolism

[Trehalose biosynthesis, D-glucose-1P => trehalose (module M00565, complete in this genome)]
(1) D-Glucose 1-phosphate => ADP-glucose. ATP + D-Glucose 1-phosphate <=> Diphosphate + ADP-glucose (R00948, EC 2.7.7.27). Catalysed by glucose-1-phosphate adenylyltransferase: glgC (PAJ_2923).
(2) ADP-glucose => Amylose. ADP-glucose + Amylose <=> ADP + Amylose (R02421, EC 2.4.1.21). Catalysed by starch synthase: glgA (PAJ_2922).
(3) Amylose <=> Starch (R02110, EC 2.4.1.18). Catalysed by 1,4-alpha-glucan branching enzyme: glgB (PAJ_2925).
(4) Starch => Maltodextrin. Starch + n H2O <=> (n+1) Maltodextrin (R11261, EC 3.2.1.68). Catalysed by isoamylase: glgX (PAJ_1095).
(5) Maltodextrin <=> 1-alpha-D-[(1->4)-alpha-D-Glucosyl](n-1)-alpha-D-glucopyranoside (R01824, EC 5.4.99.15). Catalysed by (1->4)-alpha-D-glucan 1-alpha-D-glucosylmutase: treY (PAJ_1096).
(6) 1-alpha-D-[(1->4)-alpha-D-Glucosyl](n-1)-alpha-D-glucopyranoside => alpha,alpha-Trehalose. 1-alpha-D-[(1->4)-alpha-D-Glucosyl](n-1)-alpha-D-glucopyranoside + H2O <=> alpha,alpha-Trehalose + Maltodextrin (R11256, EC 3.2.1.141). Catalysed by maltooligosyltrehalose trehalohydrolase: treZ (PAJ_1097).

[Glycogen degradation, glycogen => glucose-6P (module M00855, complete in this genome)]
(1) Starch => D-Glucose 1-phosphate. Starch + Orthophosphate <=> Amylose + D-Glucose 1-phosphate (R02111, EC 2.4.1.1). Catalysed by glycogen phosphorylase: malP (PAJ_1246), malP (PAJ_2916), glgP (PAJ_2921); 4-alpha-glucanotransferase: malQ (PAJ_1245), malQ (PAJ_2915); glycogen debranching enzyme: glgX (PAJ_2924).
(2) D-Glucose 1-phosphate <=> D-Glucose 6-phosphate (R08639, EC 5.4.2.2). Catalysed by phosphoglucomutase: pgm (PAJ_0476).

[Further reactions]
* D-Glucose 1-phosphate => UDP-glucose. UTP + D-Glucose 1-phosphate <=> Diphosphate + UDP-glucose (R00289, EC 2.7.7.9). Catalysed by UTP--glucose-1-phosphate uridylyltransferase: galU (PAJ_1416), galF (PAJ_1788).
* D-Glucose => D-Glucose 6-phosphate. ATP + D-Glucose <=> ADP + D-Glucose 6-phosphate (R00299, EC 2.7.1.2). Catalysed by glucokinase: glk (PAJ_2028).
* alpha,alpha-Trehalose => D-Glucose. alpha,alpha-Trehalose + H2O <=> 2 D-Glucose (R00010, EC 3.2.1.28). Catalysed by alpha,alpha-trehalase: treA (PAJ_0894), treF (PAJ_2475).
* D-Glucose 6-phosphate <=> D-Fructose 6-phosphate (R00771, EC 5.3.1.9). Catalysed by glucose-6-phosphate isomerase: pgi (PAJ_3406).
* UDP-glucose + D-Glucose 6-phosphate => alpha,alpha'-Trehalose 6-phosphate. UDP-glucose + alpha-D-Glucose 6-phosphate <=> UDP + alpha,alpha'-Trehalose 6-phosphate (R02737, EC 2.4.1.15). Catalysed by trehalose 6-phosphate synthase: otsA (PAJ_0978), otsA (PAJ_1548).
* alpha,alpha'-Trehalose 6-phosphate => D-Glucose + D-Glucose 6-phosphate. H2O + alpha,alpha'-Trehalose 6-phosphate <=> D-Glucose + D-Glucose 6-phosphate (R00837, EC 3.2.1.122). Catalysed by maltose-6'-phosphate glucosidase: aglB (PAJ_1492).
* alpha,alpha'-Trehalose 6-phosphate => alpha,alpha-Trehalose. alpha,alpha'-Trehalose 6-phosphate + H2O <=> alpha,alpha-Trehalose + Orthophosphate (R02778, EC 3.1.3.12). Catalysed by trehalose 6-phosphate phosphatase: otsB (PAJ_1549).
* alpha,alpha-Trehalose => alpha,alpha'-Trehalose 6-phosphate. alpha,alpha-Trehalose + Protein N(pi)-phospho-L-histidine <=> alpha,alpha'-Trehalose 6-phosphate + Protein histidine (R02780, EC 2.7.1.201). Catalysed by sugar PTS system EIIA component: crr (PAJ_2050).
* Cellobiose => D-Glucose. Cellobiose + H2O <=> 2 D-Glucose (R00306, EC 3.2.1.21). Catalysed by beta-glucosidase: bglX (PAJ_0567).
* Cellobiose => 6-Phospho-beta-D-glucosyl-(1,4)-D-glucose. Protein N(pi)-phospho-L-histidine + Cellobiose <=> Protein histidine + 6-Phospho-beta-D-glucosyl-(1,4)-D-glucose (R11172, EC 2.7.1.205). Catalysed by cellobiose PTS system EIIA component: chbA (PAJ_0260), chbA (PAJ_3222); cellobiose PTS system EIIB component: celA (PAJ_0258), celA (PAJ_3225); cellobiose PTS system EIIC component: licC (PAJ_0259), celB (PAJ_3224).
* 6-Phospho-beta-D-glucosyl-(1,4)-D-glucose => D-Glucose 6-phosphate + D-Glucose. 6-Phospho-beta-D-glucosyl-(1,4)-D-glucose + H2O <=> D-Glucose + D-Glucose 6-phosphate (R00839, EC 3.2.1.86). Catalysed by 6-phospho-beta-glucosidase: yckE (PAJ_0261), bglB (PAJ_0906), bglA (PAJ_2413), bglA (PAJ_3223), ascB (PAJ_p0066).
* Cellodextrin => Cellobiose + D-Glucose. Cellodextrin + (n-2) H2O <=> (n-2) D-Glucose + Cellobiose (R02887, EC 3.2.1.21). Catalysed by beta-glucosidase: bglX.
* Starch => D-Glucose. Starch + H2O <=> D-Glucose + Starch (R01790, EC 3.2.1.3). Catalysed by glucoamylase: cga (PAJ_p0267).
* Starch <=> Dextrin + Maltose (R02112, EC 3.2.1.1). Catalysed by alpha-amylase: amyA (PAJ_1601).
* Maltose => D-Glucose. Maltose + H2O <=> 2 D-Glucose (R00028, EC 3.2.1.20). Catalysed by alpha-glucosidase: yicI (PAJ_2555).
* Maltose => Maltose 6'-phosphate. Protein N(pi)-phospho-L-histidine + Maltose <=> Protein histidine + Maltose 6'-phosphate (R04111, EC 2.7.1.208). Catalysed by alpha-glucoside PTS system EIICB component: aglA (PAJ_1493); sugar PTS system EIIA component: crr; maltose/glucose PTS system EIICB component: malX (PAJ_1362).
* Maltose 6'-phosphate => D-Glucose + D-Glucose 6-phosphate. H2O + Maltose 6'-phosphate <=> D-Glucose + D-Glucose 6-phosphate (R00838, EC 3.2.1.122). Catalysed by maltose-6'-phosphate glucosidase: aglB.
* Maltose => D-Glucose + Amylose. Amylose + n D-Glucose <=> n Maltose (R05196, EC 2.4.1.25). Catalysed by 4-alpha-glucanotransferase: malQ.
* Dextrin => D-Glucose. Dextrin + H2O <=> D-Glucose + Dextrin (R01791, EC 3.2.1.3). Catalysed by glucoamylase: cga.
* Maltodextrin => Maltose. Maltodextrin + H2O <=> Maltose (R11262, EC 3.2.1.1). Catalysed by alpha-amylase: amyA.
* Sucrose => D-Glucose + D-Fructose. Sucrose + H2O <=> D-Fructose + D-Glucose (R00801, EC 3.2.1.20, 3.2.1.26). Catalysed by alpha-glucosidase: yicI; beta-fructofuranosidase: scrB (PAJ_3494).
* D-Fructose => D-Fructose 6-phosphate. ATP + D-Fructose <=> ADP + D-Fructose 6-phosphate (R00760, EC 2.7.1.4). Catalysed by fructokinase: mak (PAJ_0274), scrK (PAJ_3489).
* Sucrose => Sucrose 6-phosphate. Sucrose + Protein N(pi)-phospho-L-histidine <=> Sucrose 6-phosphate + Protein histidine (R00811, EC 2.7.1.211). Catalysed by sucrose PTS system EIIBCA or EIIBC component: scrA (PAJ_3493).
* Sucrose 6-phosphate => D-Fructose + D-Glucose 6-phosphate. Sucrose 6-phosphate + H2O <=> D-Fructose + D-Glucose 6-phosphate (R03921, EC 3.2.1.26). Catalysed by beta-fructofuranosidase: scrB.
* UDP-glucose => Cellulose. UDP-glucose + Cellulose <=> UDP + Cellulose (R02889, EC 2.4.1.12). Catalysed by cellulose synthase (UDP-forming): bcsA (PAJ_3289).
* beta-D-Glucoside => D-Glucose. beta-D-Glucoside + H2O <=> D-Glucose + ROH (R03527, EC 3.2.1.21). Catalysed by beta-glucosidase: bglX.

[Compounds on the reference map, across all species]
UDP-glucose; D-Glucose; D-Fructose 6-phosphate; Sucrose; D-Glucose 6-phosphate; D-Fructose; D-Glucose 1-phosphate; Cellobiose; Maltose; Isomaltose; Starch; Dextran; GDP-glucose; ADP-glucose; CDP-glucose; beta-D-Glucose 1-phosphate; alpha,alpha'-Trehalose 6-phosphate; Amylose; Dextrin; Cellulose; beta-D-Glucoside; 1,3-beta-D-Glucan; Cyclomaltodextrin; alpha,alpha-Trehalose; alpha-D-Glucose 1,6-bisphosphate; Levanbiose; Cellodextrin; Maltodextrin; Sucrose 6'-phosphate; Maltose 6'-phosphate; (2,1-beta-D-Fructosyl)n; 6-Phospho-beta-D-glucosyl-(1,4)-D-glucose; 3-Ketosucrose; Levan; 1-alpha-D-[(1->4)-alpha-D-Glucosyl](n-1)-alpha-D-glucopyranoside; Sucrose 6-phosphate; alpha-Maltose 1-phosphate

[Modules complete in this genome]
* Trehalose biosynthesis, D-glucose-1P => trehalose (M00565)
* Glycogen degradation, glycogen => glucose-6P (M00855)
* Glycogen biosynthesis, glucose-1P => glycogen/starch (M00854)

[Related pathways]
* Glycolysis / Gluconeogenesis; Mycolic acid biosynthesis; Amino sugar and nucleotide sugar metabolism
